Furfural degradation in Rhizobium leguminosarum bv. trifolii (strain WSM2304)
Subsystem of Path2Models BMID000000140378, a genome-scale metabolic model of Rhizobium leguminosarum bv. trifolii (strain WSM2304). It holds 4 reactions and 1 gene.
The model assigns no subsystems; reactions are grouped by the KEGG pathway of their KEGG reaction, so a group may be only a fragment of its pathway. Arrows are two-way because the pipeline did not curate directions.

reaction | equation | compartment | EC | gene rule | PMID
Furfural + H2O + Oxygen <=> 2-Furoate + Hydrogen peroxide | furfural + H2O + dioxygen ⇌ 2-furoate + hydrogen peroxide | intracellular | - | Rleg2_4996 | -
5-Hydroxymethyl-2-furaldehyde + H2O + Oxygen <=> 5-Hydroxymethyl-2-furoate + Hydrogen peroxide | 5-hydroxymethylfurfural + H2O + dioxygen ⇌ kegg_C20448 + hydrogen peroxide | intracellular | - | Rleg2_4996 | -
5-Hydroxymethyl-2-furoate + Oxygen <=> 5-Formyl-2-furoate + Hydrogen peroxide | kegg_C20448 + dioxygen ⇌ kegg_C20449 + hydrogen peroxide | intracellular | - | Rleg2_4996 | -
5-Formyl-2-furoate + H2O + Oxygen <=> 2,5-Furandicarboxylate + Hydrogen peroxide | kegg_C20449 + H2O + dioxygen ⇌ kegg_C20450 + hydrogen peroxide | intracellular | - | Rleg2_4996 | -